One subsystem of Oxford Tomato Core Model (ljs1002/Shameer-et-al-Productivity-potential-of-CAM), a genome-scale metabolic model of an organism or community that the file does not name: 4 reactions and 10 genes.

1. RXN-6902:NIL, EC 2.6.1.19
   Pyruvate + 4-AMINO-BUTYRATE → L-ALPHA-ALANINE + SUCC-S-ALD  (mitochondrion)
   Genes: (SOLYC12G006470.1) or (SOLYC08G014610.2) or (SOLYC07G043310.2) or (SOLYC12G006450.1)

2. SUCCINATE-SEMIALDEHYDE-DEHYDROGENASE-RXN:Succinate-semialdehyde dehydrogenase, EC 1.2.1.24
   H2O + SUCC-S-ALD + NAD → 2 H+ + Succinate + NADH  (mitochondrion)
   Genes: SOLYC09G090700.1

3. GABATRANSAM-RXN:4-aminobutyrate aminotransferase, EC 2.6.1.19
   2-KETOGLUTARATE + 4-AMINO-BUTYRATE → L-Glutamate + SUCC-S-ALD  (mitochondrion)
   Genes: (SOLYC12G006470.1) or (SOLYC08G014610.2) or (SOLYC07G043310.2) or (SOLYC12G006450.1)

4. GLUTDECARBOX-RXN:Glutamate decarboxylase, EC 4.1.1.15
   L-Glutamate + H+ → CARBON-DIOXIDE + 4-AMINO-BUTYRATE  (cytoplasm)
   Genes: (SOLYC01G005000.2) or (SOLYC04G025530.2) or (SOLYC03G098240.2) or (SOLYC11G011920.1) or (SOLYC05G054050.2)

Genes: SOLYC12G006470.1, SOLYC08G014610.2, SOLYC07G043310.2, SOLYC12G006450.1, SOLYC01G005000.2, SOLYC04G025530.2, SOLYC03G098240.2, SOLYC11G011920.1, SOLYC05G054050.2, SOLYC09G090700.1

Subsystem: glutamate degradation IV